Sphingolipid metabolism in an organism or community that the file does not name
Subsystem of nanno_CCMP537_no_underscores (svooss/iSO1949_N_oceanica-GEM), a genome-scale metabolic model of an organism or community that the file does not name. It holds 7 reactions and 6 genes.

1. sphinganine 1-phosphate phosphatase (SBPP1), EC 3.1.3, 3.1.3.-, 3.1.3.4
   H2O + Sphinganine 1-phosphate → Phosphate + Sphinganine  (cytoplasm)

2. sphinganine oxidoreductase (SGOR), EC 1.3.99.-
   Flavin adenine dinucleotide oxidized + Sphinganine ⇌ Flavin adenine dinucleotide reduced + Sphingosine  (cytoplasm)
   Genes: NSV4U007240.m.25387

3. sphingosine 1-phosphate phosphatase (SBPP3), EC 3.1.3.4
   H2O + Sphingosine 1-phosphate → Phosphate + Sphingosine  (cytoplasm)

4. serine C-palmitoyltransferase (SERPT), EC 2.3.1.50
   H+ + Palmitoyl-CoA (n-C16:0CoA) + L-Serine → 3-Dehydrosphinganine + CO2 + Coenzyme A  (cytoplasm)
   Genes: evm.model.NODE_5275_length_4650_cov_27.549677.1 and evm.model.NODE_2041_length_15149_cov_35.038090.4

5. 3-dehydrosphinganine reductase (3DSPHR), EC 1.1.1.102
   3-Dehydrosphinganine + H+ + Nicotinamide adenine dinucleotide phosphate - reduced → Nicotinamide adenine dinucleotide phosphate + Sphinganine  (cytoplasm)
   Genes: NSV4U019699.m.36563

6. sphinganine 1-phosphate aldolase (SGPL11)
   Sphinganine 1-phosphate → Ethanolamine phosphate + Hexadecanal  (cytoplasm)
   Genes: evm.model.NODE_2178_length_28916_cov_33.209885.6 or evm.model.NODE_2178_length_28916_cov_33.209885.5

7. sphingosine 1-phosphate aldolase (SGPL13)
   Sphingosine 1-phosphate → Ethanolamine phosphate + Hexadecenal  (cytoplasm)
   Genes: evm.model.NODE_2178_length_28916_cov_33.209885.6 or evm.model.NODE_2178_length_28916_cov_33.209885.5

Genes: NSV4U019699.m.36563, evm.model.NODE_5275_length_4650_cov_27.549677.1, evm.model.NODE_2041_length_15149_cov_35.038090.4, NSV4U007240.m.25387, evm.model.NODE_2178_length_28916_cov_33.209885.6, evm.model.NODE_2178_length_28916_cov_33.209885.5